KBase model GCF_000204155.1, a genome-scale metabolic model of Micromonospora maris AB-18-032: subsystems with one or two reactions
The model file names no subsystems; reactions are grouped by the subsystem or pathway that their identifiers have in BiGG, VMH, KEGG or MetaCyc, so a group may be only a fragment of its pathway.

- H2O + Isochorismate -> Pyruvate + 2,3-Dihydroxy-2,3-dihydrobenzoate in the cytosol. Isochorismate pyruvate-hydrolase (EC 3.3.2.1), encoded by VAB18032_RS20350.
Subsystem: Biosynthesis of siderophore group nonribosomal peptides

- H2O + ATP + GTP + Sulfate <-> Phosphate + PPi + GDP + H+ + APS in the cytosol. Sulfate adenyltransferase, encoded by VAB18032_RS03980 and VAB18032_RS03985.
- H2S2O3 + O-Acetyl-L-serine + trdrd -> Acetate + H+ + Sulfite + L-Cysteine + trdox in the cytosol. O3-acetyl-L-serine:thiosulfate 2-amino-2-carboxyethyltransferase (reducing, L-cysteine-forming) (EC 2.5.1.47, 2.5.1.49), encoded by VAB18032_RS17400.
Subsystem: Cysteine Metabolism

- 1-4-Dihydroxy-2-naphthoate + Farnesylfarnesylgeraniol -> CO2 + PPi + 2-Demethylmenaquinol 8 in the cytosol. 1,4-dihydroxy-2-naphthoate octaprenyltransferase (EC 2.5.1.74), encoded by VAB18032_RS27680.
- H2O + GTP -> Formate + H+ + 7,8-Dihydroneopterin 3'-triphosphate in the cytosol. GTP 7,8-8,9-dihydrolase (EC 3.5.4.16), encoded by VAB18032_RS27895.
Subsystem: superpathway of chorismate metabolism

- H2O + PPi -> 2 Phosphate + H+ in the cytosol. diphosphate phosphohydrolase (EC 3.6.1.1), encoded by VAB18032_RS27930.
Subsystem: (aminomethyl)phosphonate degradation

- L-Serine + Homocysteine <-> H2O + Cystathionine in the cytosol. L-Serine hydro-lyase (adding homocysteine) (EC 4.2.1.22), encoded by VAB18032_RS04750.
Subsystem: Methionine Metabolism

- O2 + L-Gulonolactone -> H2O2 + L-xylo-Hexulonolactone in the cytosol. L-gulono-1,4-lactone:oxygen 2-oxidoreductase (EC 1.1.3.8), encoded by VAB18032_RS01875.
- L-Ascorbate + H+ <-> L-xylo-Hexulonolactone in the cytosol. rxn00449 (EC 1.1.3.8), encoded by VAB18032_RS01875.
Subsystem: Ascorbate and aldarate metabolism

- H2O + D-O-Phosphoserine -> Phosphate + D-Serine in the cytosol. D-O-Phosphoserine phosphohydrolase (EC 3.1.3.3), encoded by VAB18032_RS01320.
Subsystem: Amino acids and related molecules

- NADH + O2 + 2 H+ + 1-Hydroxy-2-naphthoate -> H2O + NAD + CO2 + 1,2-Naphthalenediol in the cytosol. 1-hydroxy-2-naphthoate,NADH:oxygen oxidoreductase (2-hydroxylating, decarboxylating) (EC 1.14.13.1, 1.14.13.135), encoded by VAB18032_RS08500 and VAB18032_RS18970.
Subsystem: Polycyclic aromatic hydrocarbon degradation

- H2O [cytosol] -> H2O [extracellular space]. H2Ot5, no gene assigned.
Subsystem: Transport, Vacuolar

- S-Dihydroorotate + Menaquinone 8 -> Orotate + Menaquinol 8 in the cytosol. dihydroorotic acid (menaquinone-8) (EC 1.3.3.1), encoded by VAB18032_RS10420.
Subsystem: Purine and Pyrimidine Biosynthesis

- Ca2+ [cytosol] + H+ [extracellular space] <-> Ca2+ [extracellular space] + H+ [cytosol]. calcium transport in/out via proton antiporter (EC 2.A.19.-.-), encoded by VAB18032_RS18125.
- H+ [extracellular space] + L-Lactate [extracellular space] <-> H+ [cytosol] + L-Lactate [cytosol]. L-lactate reversible transport via proton symport, encoded by VAB18032_RS20305.
Subsystem: Transport, extracellular

- NADH + FMN + 2 H+ -> NAD + FMNH2 in the cytosol. FMNH2:NAD+ oxidoreductase (EC 1.5.1.-, 1.5.1.29, 1.5.1.39), encoded by VAB18032_RS10690 and VAB18032_RS11705.
Subsystem: Butirosin and neomycin biosynthesis

- Muconolactone <-> H+ + cis,cis-Muconate in the cytosol. 2,5-Dihydro-5-oxofuran-2-acetate lyase (decyclizing) (EC 5.5.1.1), encoded by VAB18032_RS13555.
Subsystem: catechol degradation to beta-ketoadipate

- Isopentenyldiphosphate + all-trans-Hexaprenyl diphosphate -> PPi + H+ + all-trans-Heptaprenyl diphosphate in the cytosol. trans-hexaprenyltranstransferase (EC 2.5.1.-, 2.5.1.30), encoded by (VAB18032_RS00990 and VAB18032_RS23055) or VAB18032_RS01675.
Subsystem: Teichoic acid biosynthesis

- Glycerol-3-phosphate + strcoa -> CoA + 1-octadecanoyl-sn-glycerol 3-phosphate in the cytosol. acyl-CoA:sn-glycerol-3-phosphate 1-O-acyltransferase (EC 2.3.1.15), encoded by VAB18032_RS06935.
Subsystem: superpathway of phospholipid biosynthesis I (bacteria)

- ATP + NH3 + Undecaprenyl-diphospho-N-acetylmuramoyl-(N-acetylglucosamine)-L-alanyl-D-glutamyl-L-lysyl-D-alanyl-D-alanine -> ADP + Phosphate + H+ + Undecaprenyl-diphospho-N-acetylmuramoyl-(N-acetylglucosamine)-L-alanyl-D-glutaminyl-L-lysyl-D-alanyl-D-alanine in the cytosol. Undecaprenyl-diphospho-N-acetylmuramoyl-(N-acetylglucosamine)- (EC 6.3.1.2), encoded by VAB18032_RS22490 and VAB18032_RS22430.
Subsystem: Peptidoglycan Metabolism

- H2O + Choline sulfate -> Sulfate + H+ + Choline in the cytosol. Choline sulfate sulfohydrolase (EC 3.1.6.6), encoded by VAB18032_RS18555.
Subsystem: choline-O-sulfate degradation

- Fumarate + Menaquinol 8 <-> Succinate + Menaquinone 8 in the cytosol. fumarate reductase (EC 1.3.99.1), encoded by (VAB18032_RS25420 and VAB18032_RS09495) or (VAB18032_RS25425 and VAB18032_RS09490 and VAB18032_RS09495 and VAB18032_RS25420).
- Fumarate + 2-Demethylmenaquinol 8 <-> Succinate + 2-Demethylmenaquinone 8 in the cytosol. fumarate reductase (EC 1.3.99.1), encoded by (VAB18032_RS25420 and VAB18032_RS09495) or (VAB18032_RS09490 and VAB18032_RS25425 and VAB18032_RS25420 and VAB18032_RS09495).
Subsystem: Citric Acid Cycle

- NADH + O2 + 2 H+ + SALC -> H2O + NAD + CO2 + Catechol in the cytosol. salicylate,NADH:oxygen oxidoreductase (1-hydroxylating, decarboxylating) (EC 1.14.13.1), encoded by VAB18032_RS08500 and VAB18032_RS18970.
Subsystem: Dioxin degradation

- NADH [cytosol] + 4.5 H+ [cytosol] + Ubiquinone-8 [cytosol] <-> NAD [cytosol] + 3.5 H+ [extracellular space] + Ubiquinol-8 [cytosol]. NADH dehydrogenase (ubiquinone-8 & 3.5 protons) (EC 1.6.5.3), encoded by VAB18032_RS26410 or (VAB18032_RS01645 and VAB18032_RS26390 and VAB18032_RS01665 and VAB18032_RS03505 and VAB18032_RS01630 and VAB18032_RS27780 and VAB18032_RS26430 and VAB18032_RS01620 and VAB18032_RS26405 and VAB18032_RS26450 and VAB18032_RS01640 and VAB18032_RS01615 and VAB18032_RS26395 and VAB18032_RS01660 and VAB18032_RS01635 and VAB18032_RS01655 and VAB18032_RS26400 and VAB18032_RS01605 and VAB18032_RS01650 and VAB18032_RS26415 and VAB18032_RS01610 and VAB18032_RS01670 and VAB18032_RS01625 and VAB18032_RS18975).
Subsystem: Oxidoreduction of electron transfer metabolites

- 3 H+ + kdo2-lipid a + ADP-L-glycero-D-manno-heptose -> ADP + heptosyl-kdo2-lipidA in the cytosol. heptosyltransferase I (LPS core synthesis) (EC 2.4.-.-), no gene assigned.
- ADP-L-glycero-D-manno-heptose + heptosyl-kdo2-lipidA <-> ADP + heptosyl-heptosyl-kdo2-lipidA in the cytosol. heptosyltransferase II (LPS core synthesis) (EC 2.-.-.-), encoded by VAB18032_RS09805.
Subsystem: Lipid A-core biosynthesis (E. coli K-12)

- NADH + H+ + (2E)-Hexadecenoyl-CoA -> NAD + Palmitoyl-CoA in the cytosol. acyl-CoA dehydrogenase (hexadecanoyl-CoA), encoded by VAB18032_RS15565 and VAB18032_RS13010 and VAB18032_RS04870 and VAB18032_RS12920.
Subsystem: Lipids

- Phosphoenolpyruvate + Glycerone <-> Pyruvate + Glycerone-phosphate in the cytosol. Phosphoenolpyruvate:glycerone phosphotransferase (EC 2.7.1.121), encoded by VAB18032_RS11880 or VAB18032_RS11875.
Subsystem: glycerol degradation V

- NAD + 6-Phospho-D-gluconate <-> NADH + CO2 + D-Ribulose5-phosphate in the cytosol. rxn11040 (EC 1.1.1.343, 1.1.1.44), encoded by VAB18032_RS29530 and VAB18032_RS23280.
Subsystem: heterolactic fermentation

- ADP [cytosol] + Phosphate [cytosol] + 4 H+ [extracellular space] <-> H2O [cytosol] + ATP [cytosol] + 3 H+ [cytosol]. F(1)-ATPase (EC 3.6.3.14, 7.1.2.2), encoded by VAB18032_RS24595 and VAB18032_RS24580 and VAB18032_RS24585 and VAB18032_RS24615 and VAB18032_RS24590 and VAB18032_RS24570.
Subsystem: ATP biosynthesis

- S-Adenosyl-L-methionine + UroporphyrinogenIII <-> S-Adenosyl-homocysteine + H+ + Precorrin 1 in the cytosol. S-adenosyl-L-methionine:uroporphyrinogen-III C-methyltransferase (EC 2.1.1.107), encoded by VAB18032_RS26825 and VAB18032_RS23855.
- S-Adenosyl-L-methionine + Precorrin 1 <-> S-Adenosyl-homocysteine + Precorrin 2 in the cytosol. S-adenosyl-L-methionine:precorrin-1 C-methyltransferase (EC 2.1.1.107), encoded by VAB18032_RS26825 and VAB18032_RS23855.
Subsystem: adenosylcobalamin biosynthesis II (aerobic)

- L-Alanine <-> D-Alanine in the cytosol. alanine racemase (EC 5.1.1.1), encoded by VAB18032_RS25860.
- ATP + 2 D-Alanine -> ADP + Phosphate + H+ + Ala-Ala in the cytosol. D-AlanineD-Alanine ligase (ADP-forming) (EC 6.3.2.4), no gene assigned.
Subsystem: D-Alanine metabolism

- ATP + CoA + Acetoacetate -> PPi + AMP + H+ + Acetoacetyl-CoA in the cytosol. Acetoacetate:CoA ligase (AMP-forming) (EC 6.2.1.16), encoded by VAB18032_RS04885 or (VAB18032_RS20065 and VAB18032_RS14260 and VAB18032_RS17415 and VAB18032_RS30195 and VAB18032_RS14265 and VAB18032_RS20040 and VAB18032_RS20055 and VAB18032_RS02610 and VAB18032_RS16345 and VAB18032_RS13025 and VAB18032_RS02525 and VAB18032_RS17520 and VAB18032_RS00765 and VAB18032_RS14270 and VAB18032_RS22100 and VAB18032_RS02570 and VAB18032_RS09235 and VAB18032_RS19990 and VAB18032_RS13120 and VAB18032_RS02690 and VAB18032_RS17430 and VAB18032_RS21640).
Subsystem: Butanoate metabolism

- NADH + H+ + Ubiquinone-8 -> NAD + Ubiquinol-8 in the cytosol. dihydronicotinamide adenine dinucleotide-coenzyme Q reductase (EC 1.6.5.2, 1.6.5.3, 1.6.5.9), encoded by VAB18032_RS20685 and VAB18032_RS04710 and VAB18032_RS18645.
- Succinate + Ubiquinone-8 <-> Fumarate + Ubiquinol-8 in the cytosol. fumarate reductase complex (i.e. FRD, involved in anaerobic respiration, repressed in aerobic respiration) (EC 1.3.5.1, 1.3.99.1), encoded by (VAB18032_RS25420 and VAB18032_RS09495) or (VAB18032_RS09490 and VAB18032_RS25425 and VAB18032_RS25420 and VAB18032_RS09495).
Subsystem: aerobic respiration I (cytochrome c)

- NAD + CoA + ACTN <-> NADH + Acetyl-CoA + H+ + Acetaldehyde in the cytosol. acetyl-CoA:acetoin O-acetyltransferase (EC 2.3.1.190), encoded by VAB18032_RS13500.
Subsystem: acetoin degradation

- Isopentenyldiphosphate + Geranylgeranyl diphosphate -> PPi + H+ + pendp in the cytosol. geranylgeranyl-diphosphate:isopentenyl-diphosphate transtransferase (EC 2.5.1.81), encoded by (VAB18032_RS00990 and VAB18032_RS23055) or VAB18032_RS01675.
Subsystem: ophiobolin F biosynthesis

- NAD + (R)-3-Hydroxybutanoate <-> NADH + H+ + Acetoacetate in the cytosol. (R)-3-Hydroxybutanoate:NAD+ oxidoreductase (EC 1.1.1.30), encoded by VAB18032_RS10140.
- HMG-CoA <-> Acetyl-CoA + Acetoacetate in the cytosol. (S)-3-hydroxy-3-methylglutaryl-CoA acetoacetate-lyase (acetyl-CoA-forming) (EC 4.1.3.4), encoded by VAB18032_RS00220.
Subsystem: Synthesis and degradation of ketone bodies

- Isopentenyldiphosphate + pendp -> PPi + H+ + all-trans-Hexaprenyl diphosphate in the cytosol. PPTT (EC 2.5.1.-, 2.5.1.33), encoded by (VAB18032_RS00990 and VAB18032_RS23055) or VAB18032_RS01675.
Subsystem: Quinone Biosynthesis

- H2O + ATP + Selenide <-> Phosphate + AMP + 2 H+ + Selenophosphate in the cytosol. ATP:selenide, water phosphotransferase (EC 2.7.9.3), encoded by VAB18032_RS07785.
Subsystem: Selenocompound metabolism

- NADH + H+ + (2E)-Hexenoyl-CoA -> NAD + Hexanoyl-CoA in the cytosol. trans-2-hexenoyl-CoA  reductase (NAD+) (EC 1.3.1.44), encoded by VAB18032_RS04870 and VAB18032_RS15565 and VAB18032_RS12920 and VAB18032_RS13010.
Subsystem: pyruvate fermentation to hexanol (engineered)

- ATP + CoA + ocdca -> PPi + AMP + H+ + strcoa in the cytosol. acyl-coenzyme A ligase (EC 6.2.1.3), encoded by VAB18032_RS14260 and VAB18032_RS20065 and VAB18032_RS30195 and VAB18032_RS17415 and VAB18032_RS14265 and VAB18032_RS20040 and VAB18032_RS20055 and VAB18032_RS16345 and VAB18032_RS02610 and VAB18032_RS13025 and VAB18032_RS17520 and VAB18032_RS02525 and VAB18032_RS00765 and VAB18032_RS14270 and VAB18032_RS22100 and VAB18032_RS02570 and VAB18032_RS09235 and VAB18032_RS19990 and VAB18032_RS13120 and VAB18032_RS02690 and VAB18032_RS17430 and VAB18032_RS21640.
- ATP + CoA + Myristic acid -> PPi + AMP + H+ + Myristoyl-CoA in the cytosol. acyl-coenzyme A ligase (EC 6.2.1.3), encoded by VAB18032_RS20065 and VAB18032_RS14260 and VAB18032_RS17415 and VAB18032_RS30195 and VAB18032_RS14265 and VAB18032_RS20040 and VAB18032_RS20055 and VAB18032_RS02610 and VAB18032_RS16345 and VAB18032_RS13025 and VAB18032_RS02525 and VAB18032_RS17520 and VAB18032_RS00765 and VAB18032_RS14270 and VAB18032_RS22100 and VAB18032_RS02570 and VAB18032_RS09235 and VAB18032_RS19990 and VAB18032_RS13120 and VAB18032_RS02690 and VAB18032_RS17430 and VAB18032_RS21640.
Subsystem: long-chain fatty acid activation

- NAD + 3-Hydroxyisobutyrate <-> NADH + H+ + 3-Oxo-2-methylpropanoate in the cytosol. 3-Hydroxy-2-methylpropanoate:NAD+ oxidoreductase (EC 1.1.1.31), encoded by VAB18032_RS12330 or (VAB18032_RS24525 and VAB18032_RS08165).
- NAD + 2-Isopropylmalate -> NADH + CO2 + 4MOP in the cytosol. 3-isopropylmalate dehydrogenase, no gene assigned.
Subsystem: Valine, leucine, and isoleucine metabolism

- CO2 + H+ + Succinyl-CoA + Reducedferredoxin <-> CoA + 2-Oxoglutarate + Oxidizedferredoxin in the cytosol. 2-oxoglutarate synthase (rev) (EC 1.2.7.3), encoded by VAB18032_RS03500 or VAB18032_RS03495.
Subsystem: Central Metabolism

- Fumarate + FADH2 -> FAD + Succinate + H+ in the cytosol. Succinate:(acceptor) oxidoreductase (EC 1.3.99.1), encoded by VAB18032_RS25425 and VAB18032_RS09490 and VAB18032_RS09495 and VAB18032_RS25420.
Subsystem: Carbon fixation pathways in prokaryotes

- H+ [extracellular space] + K+ [cytosol] <-> H+ [cytosol] + K+ [extracellular space]. potassium transport out via proton antiport (EC 2.A.37.-.-), encoded by VAB18032_RS26590 or (VAB18032_RS08075 and VAB18032_RS26595 and VAB18032_RS08080).
Subsystem: Channel-type facilitator

- UDP-glucose + D-glucose-6-phosphate <-> UDP + Trehalose 6-phosphate in the cytosol. UDPglucose:D-glucose-6-phosphate 1-alpha-D-glucosyltransferase (EC 2.4.1.15), encoded by VAB18032_RS22065 and VAB18032_RS23840.
Subsystem: trehalose biosynthesis I

- AMP + Triphosphate <-> ADP + PPi in the cytosol. adenylate kinase (Inorganic triphosphate), encoded by VAB18032_RS26120.
Subsystem: Nucleotide Metabolism

- Arsenite [cytosol] <-> Arsenite [extracellular space]. arsenite transporter via uniport, encoded by VAB18032_RS18810.
Subsystem: arsenic detoxification (mammals)

- H2O + 4-Nitrophenyl phosphate -> Phosphate + PNP in the cytosol. 4-Nitrophenyl phosphate phosphohydrolase (EC 3.1.3.1, 3.1.3.2, 3.1.3.41), encoded by VAB18032_RS17595 and VAB18032_RS19490 and VAB18032_RS13915 and VAB18032_RS02020 and VAB18032_RS28660.
Subsystem: Aminobenzoate degradation

- S-Dihydroorotate + Ubiquinone-8 -> Orotate + Ubiquinol-8 in the cytosol. (S)-dihydroorotate:quinone oxidoreductase (EC 1.3.3.1, 1.3.5.2), encoded by VAB18032_RS10420.
Subsystem: superpathway of histidine, purine, and pyrimidine biosynthesis

- K+ [extracellular space] <-> K+ [cytosol]. Potassium uptake (EC 1.A.1.-.-), encoded by VAB18032_RS23805.
Subsystem: Transport, Outer Membrane Porin

- ATP + Sedoheptulose7-phosphate <-> ADP + H+ + Sedoheptulose 1,7-bisphosphate in the cytosol. ATP:Sedoheptulose 7-phosphate 1-phosphotransferase (EC 2.7.1.11), encoded by VAB18032_RS22025.
Subsystem: sedoheptulose bisphosphate bypass

- S-Adenosyl-L-methionine + trans-Aconitate <-> S-Adenosyl-homocysteine + (E)-3-(Methoxycarbonyl)pent-2-enedioate in the cytosol. S-adenosyl-L-methionine:(E)-prop-1-ene-1,2,3-tricarboxylate 2'-O-methyltransferase (EC 2.1.1.144), encoded by VAB18032_RS09900.
Subsystem: Alternate Carbon

- NADP + D-glucose-6-phosphate <-> NADPH + H+ + 6-phospho-D-glucono-1-5-lactone in the cytosol. D-glucose-6-phosphate:NADP+ 1-oxidoreductase (EC 1.1.1.363, 1.1.1.49), encoded by VAB18032_RS21100 and VAB18032_RS19295.
Subsystem: pentose phosphate pathway (oxidative branch) I

- ATP + CoA + octadecenoate -> PPi + AMP + Octadecenoyl-CoA in the cytosol. fatty-acid--CoA ligase (octadecenoate), encoded by VAB18032_RS20065 and VAB18032_RS14260 and VAB18032_RS17415 and VAB18032_RS30195 and VAB18032_RS14265 and VAB18032_RS20040 and VAB18032_RS20055 and VAB18032_RS02610 and VAB18032_RS16345 and VAB18032_RS13025 and VAB18032_RS02525 and VAB18032_RS17520 and VAB18032_RS00765 and VAB18032_RS14270 and VAB18032_RS22100 and VAB18032_RS02570 and VAB18032_RS09235 and VAB18032_RS19990 and VAB18032_RS13120 and VAB18032_RS02690 and VAB18032_RS17430 and VAB18032_RS21640.
Subsystem: Fatty acid activation

- 15 NADPH + Acetyl-CoA + 22 H+ + 8 Malonyl-CoA -> 7 H2O + 15 NADP + 9 CoA + 8 CO2 + octadecenoate in the cytosol. b-ketoacyl synthetase (n-C18:1), no gene assigned.
Subsystem: Fatty acid synthesis

- Pyruvate + L-Aspartate4-semialdehyde -> 2 H2O + H+ + Dihydrodipicolinate in the cytosol. L-Aspartate-4-semialdehyde hydro-lyase (adding pyruvate and cyclizing) (EC 4.2.1.52), no gene assigned.
Subsystem: L-lysine biosynthesis I

- D-Ribulose -> D-Arabinose in the cytosol. D-arabinose aldose-ketose-isomerase (EC 5.3.1.3), no gene assigned.
Subsystem: D-arabinose degradation II

- NADPH + NH3 + 2 H+ + tetrahydrodipicolinate -> NADP + meso-2,6-Diaminopimelate in the cytosol. diaminopimelate dehydrogenase, no gene assigned.
Subsystem: Threonine and Lysine Metabolism